Arachidonic acid metabolism in Homo sapiens (part 1 of 5)
Subsystem of ecModel_batch (SysBioChalmers/EnzymeConstrained_humanModels), a genome-scale metabolic model of Homo sapiens. It holds 979 reactions and 100 genes.

- arachidonate + H+ + NADPH + O2 → pmet_HMR_0942 in the cytosol. (arm), encoded by CYP3A43 or CYP2D6 or CYP3A5 or CYP2C18 or CYP2E1 or CYP2J2 or CYP19A1 or CYP1B1 or CYP2C9 or CYP2C8 or CYP1A1 or CYP1A2 or CYP4B1 or CYP2U1 or CYP3A4 or CYP3A7 or CYP2C19 or CYP2S1 or CYP4F11 or CYP4Z1 or CYP4F12 or CYP4X1 or CYP4F8 or CYP2B6 or CYP2F1 or CYP2A13 or CYP2A7 or CYP2A6.
- 2.1786e-05 prot_Q9HB55 [extracellular] + pmet_HMR_0942 [cytosol] → 5,6-EET [cytosol] + H2O [cytosol] + NADP+ [cytosol]. (No1), encoded by CYP3A43.
- 5,6-EET + H2O → pmet_HMR_0945 in the cytosol. (arm), encoded by EPHX2 or EPHX1.
- 5.5556e-05 prot_P34913 [extracellular] + pmet_HMR_0945 [cytosol] → 5,6-DHET [cytosol]. (No1), encoded by EPHX2.
- 0.00020745 prot_P07099 [extracellular] + pmet_HMR_0945 [cytosol] → 5,6-DHET [cytosol]. (No2), encoded by EPHX1.
- 2.1786e-05 prot_P10635 [extracellular] + pmet_HMR_0942 [cytosol] → 5,6-EET [cytosol] + H2O [cytosol] + NADP+ [cytosol]. (No2), encoded by CYP2D6.
- 2.1786e-05 prot_P20815 [extracellular] + pmet_HMR_0942 [cytosol] → 5,6-EET [cytosol] + H2O [cytosol] + NADP+ [cytosol]. (No3), encoded by CYP3A5.
- 2.1786e-05 prot_P33260 [extracellular] + pmet_HMR_0942 [cytosol] → 5,6-EET [cytosol] + H2O [cytosol] + NADP+ [cytosol]. (No4), encoded by CYP2C18.
- 1.177e-05 prot_P05181 [extracellular] + pmet_HMR_0942 [cytosol] → 5,6-EET [cytosol] + H2O [cytosol] + NADP+ [cytosol]. (No5), encoded by CYP2E1.
- 2.1786e-05 prot_P51589 [extracellular] + pmet_HMR_0942 [cytosol] → 5,6-EET [cytosol] + H2O [cytosol] + NADP+ [cytosol]. (No6), encoded by CYP2J2.
- 5.3163e-06 prot_P11511 [extracellular] + pmet_HMR_0942 [cytosol] → 5,6-EET [cytosol] + H2O [cytosol] + NADP+ [cytosol]. (No7), encoded by CYP19A1.
- 2.1786e-05 prot_Q16678 [extracellular] + pmet_HMR_0942 [cytosol] → 5,6-EET [cytosol] + H2O [cytosol] + NADP+ [cytosol]. (No8), encoded by CYP1B1.
- 1.177e-05 prot_P11712 [extracellular] + pmet_HMR_0942 [cytosol] → 5,6-EET [cytosol] + H2O [cytosol] + NADP+ [cytosol]. (No9), encoded by CYP2C9.
- 2.1786e-05 prot_P10632 [extracellular] + pmet_HMR_0942 [cytosol] → 5,6-EET [cytosol] + H2O [cytosol] + NADP+ [cytosol]. (No10), encoded by CYP2C8.
- 2.1786e-05 prot_P04798 [extracellular] + pmet_HMR_0942 [cytosol] → 5,6-EET [cytosol] + H2O [cytosol] + NADP+ [cytosol]. (No11), encoded by CYP1A1.
- 2.1786e-05 prot_P05177 [extracellular] + pmet_HMR_0942 [cytosol] → 5,6-EET [cytosol] + H2O [cytosol] + NADP+ [cytosol]. (No12), encoded by CYP1A2.
- 2.1786e-05 prot_P13584 [extracellular] + pmet_HMR_0942 [cytosol] → 5,6-EET [cytosol] + H2O [cytosol] + NADP+ [cytosol]. (No13), encoded by CYP4B1.
- 2.1786e-05 prot_Q7Z449 [extracellular] + pmet_HMR_0942 [cytosol] → 5,6-EET [cytosol] + H2O [cytosol] + NADP+ [cytosol]. (No14), encoded by CYP2U1.
- 2.1786e-05 prot_P08684 [extracellular] + pmet_HMR_0942 [cytosol] → 5,6-EET [cytosol] + H2O [cytosol] + NADP+ [cytosol]. (No15), encoded by CYP3A4.
- 2.1786e-05 prot_P24462 [extracellular] + pmet_HMR_0942 [cytosol] → 5,6-EET [cytosol] + H2O [cytosol] + NADP+ [cytosol]. (No16), encoded by CYP3A7.
- 1.177e-05 prot_P33261 [extracellular] + pmet_HMR_0942 [cytosol] → 5,6-EET [cytosol] + H2O [cytosol] + NADP+ [cytosol]. (No17), encoded by CYP2C19.
- 2.1786e-05 prot_Q96SQ9 [extracellular] + pmet_HMR_0942 [cytosol] → 5,6-EET [cytosol] + H2O [cytosol] + NADP+ [cytosol]. (No18), encoded by CYP2S1.
- 0.0006065 prot_Q9HBI6 [extracellular] + pmet_HMR_0942 [cytosol] → 5,6-EET [cytosol] + H2O [cytosol] + NADP+ [cytosol]. (No19), encoded by CYP4F11.
- 2.1786e-05 prot_Q86W10 [extracellular] + pmet_HMR_0942 [cytosol] → 5,6-EET [cytosol] + H2O [cytosol] + NADP+ [cytosol]. (No20), encoded by CYP4Z1.
- 2.1786e-05 prot_Q9HCS2 [extracellular] + pmet_HMR_0942 [cytosol] → 5,6-EET [cytosol] + H2O [cytosol] + NADP+ [cytosol]. (No21), encoded by CYP4F12.
- 2.1786e-05 prot_Q8N118 [extracellular] + pmet_HMR_0942 [cytosol] → 5,6-EET [cytosol] + H2O [cytosol] + NADP+ [cytosol]. (No22), encoded by CYP4X1.
- 2.1786e-05 prot_P98187 [extracellular] + pmet_HMR_0942 [cytosol] → 5,6-EET [cytosol] + H2O [cytosol] + NADP+ [cytosol]. (No23), encoded by CYP4F8.
- 1.177e-05 prot_P20813 [extracellular] + pmet_HMR_0942 [cytosol] → 5,6-EET [cytosol] + H2O [cytosol] + NADP+ [cytosol]. (No24), encoded by CYP2B6.
- 2.1786e-05 prot_P24903 [extracellular] + pmet_HMR_0942 [cytosol] → 5,6-EET [cytosol] + H2O [cytosol] + NADP+ [cytosol]. (No25), encoded by CYP2F1.
- 2.1786e-05 prot_Q16696 [extracellular] + pmet_HMR_0942 [cytosol] → 5,6-EET [cytosol] + H2O [cytosol] + NADP+ [cytosol]. (No26), encoded by CYP2A13.
- 2.1786e-05 prot_P20853 [extracellular] + pmet_HMR_0942 [cytosol] → 5,6-EET [cytosol] + H2O [cytosol] + NADP+ [cytosol]. (No27), encoded by CYP2A7.
- 1.177e-05 prot_P11509 [extracellular] + pmet_HMR_0942 [cytosol] → 5,6-EET [cytosol] + H2O [cytosol] + NADP+ [cytosol]. (No28), encoded by CYP2A6.
- arachidonate + FADH2 + O2 → pmet_HMR_0944 in the endoplasmic reticulum. (arm), encoded by CYP3A43 or CYP2D6 or CYP3A5 or CYP2C18 or CYP2E1 or CYP2J2 or CYP19A1 or CYP1B1 or CYP2C9 or CYP2C8 or CYP1A1 or CYP1A2 or CYP4B1 or CYP2U1 or CYP3A4 or CYP3A7 or CYP2C19 or CYP2S1 or CYP4F11 or CYP4Z1 or CYP4F12 or CYP4X1 or CYP4F8 or CYP2B6 or CYP2F1 or CYP2A13 or CYP2A7 or CYP2A6.
- 2.2694e-06 prot_Q9HB55 [extracellular] + pmet_HMR_0944 [endoplasmic reticulum] → 5,6-EET [endoplasmic reticulum] + FAD [endoplasmic reticulum] + H2O [endoplasmic reticulum]. (No1), encoded by CYP3A43.
- 2.2694e-06 prot_P10635 [extracellular] + pmet_HMR_0944 [endoplasmic reticulum] → 5,6-EET [endoplasmic reticulum] + FAD [endoplasmic reticulum] + H2O [endoplasmic reticulum]. (No2), encoded by CYP2D6.
- 2.2694e-06 prot_P20815 [extracellular] + pmet_HMR_0944 [endoplasmic reticulum] → 5,6-EET [endoplasmic reticulum] + FAD [endoplasmic reticulum] + H2O [endoplasmic reticulum]. (No3), encoded by CYP3A5.
- 2.2694e-06 prot_P33260 [extracellular] + pmet_HMR_0944 [endoplasmic reticulum] → 5,6-EET [endoplasmic reticulum] + FAD [endoplasmic reticulum] + H2O [endoplasmic reticulum]. (No4), encoded by CYP2C18.
- 1.7147e-05 prot_P05181 [extracellular] + pmet_HMR_0944 [endoplasmic reticulum] → 5,6-EET [endoplasmic reticulum] + FAD [endoplasmic reticulum] + H2O [endoplasmic reticulum]. (No5), encoded by CYP2E1.
- 2.2694e-06 prot_P51589 [extracellular] + pmet_HMR_0944 [endoplasmic reticulum] → 5,6-EET [endoplasmic reticulum] + FAD [endoplasmic reticulum] + H2O [endoplasmic reticulum]. (No6), encoded by CYP2J2.
- 5.3163e-06 prot_P11511 [extracellular] + pmet_HMR_0944 [endoplasmic reticulum] → 5,6-EET [endoplasmic reticulum] + FAD [endoplasmic reticulum] + H2O [endoplasmic reticulum]. (No7), encoded by CYP19A1.
- 2.2694e-06 prot_Q16678 [extracellular] + pmet_HMR_0944 [endoplasmic reticulum] → 5,6-EET [endoplasmic reticulum] + FAD [endoplasmic reticulum] + H2O [endoplasmic reticulum]. (No8), encoded by CYP1B1.
- 1.7147e-05 prot_P11712 [extracellular] + pmet_HMR_0944 [endoplasmic reticulum] → 5,6-EET [endoplasmic reticulum] + FAD [endoplasmic reticulum] + H2O [endoplasmic reticulum]. (No9), encoded by CYP2C9.
- 2.2694e-06 prot_P10632 [extracellular] + pmet_HMR_0944 [endoplasmic reticulum] → 5,6-EET [endoplasmic reticulum] + FAD [endoplasmic reticulum] + H2O [endoplasmic reticulum]. (No10), encoded by CYP2C8.
- 2.2694e-06 prot_P04798 [extracellular] + pmet_HMR_0944 [endoplasmic reticulum] → 5,6-EET [endoplasmic reticulum] + FAD [endoplasmic reticulum] + H2O [endoplasmic reticulum]. (No11), encoded by CYP1A1.
- 2.2694e-06 prot_P05177 [extracellular] + pmet_HMR_0944 [endoplasmic reticulum] → 5,6-EET [endoplasmic reticulum] + FAD [endoplasmic reticulum] + H2O [endoplasmic reticulum]. (No12), encoded by CYP1A2.
- 2.2694e-06 prot_P13584 [extracellular] + pmet_HMR_0944 [endoplasmic reticulum] → 5,6-EET [endoplasmic reticulum] + FAD [endoplasmic reticulum] + H2O [endoplasmic reticulum]. (No13), encoded by CYP4B1.
- 2.2694e-06 prot_Q7Z449 [extracellular] + pmet_HMR_0944 [endoplasmic reticulum] → 5,6-EET [endoplasmic reticulum] + FAD [endoplasmic reticulum] + H2O [endoplasmic reticulum]. (No14), encoded by CYP2U1.
- 0.0022222 prot_P08684 [extracellular] + pmet_HMR_0944 [endoplasmic reticulum] → 5,6-EET [endoplasmic reticulum] + FAD [endoplasmic reticulum] + H2O [endoplasmic reticulum]. (No15), encoded by CYP3A4.
- 2.2694e-06 prot_P24462 [extracellular] + pmet_HMR_0944 [endoplasmic reticulum] → 5,6-EET [endoplasmic reticulum] + FAD [endoplasmic reticulum] + H2O [endoplasmic reticulum]. (No16), encoded by CYP3A7.
- 1.7147e-05 prot_P33261 [extracellular] + pmet_HMR_0944 [endoplasmic reticulum] → 5,6-EET [endoplasmic reticulum] + FAD [endoplasmic reticulum] + H2O [endoplasmic reticulum]. (No17), encoded by CYP2C19.
- 2.2694e-06 prot_Q96SQ9 [extracellular] + pmet_HMR_0944 [endoplasmic reticulum] → 5,6-EET [endoplasmic reticulum] + FAD [endoplasmic reticulum] + H2O [endoplasmic reticulum]. (No18), encoded by CYP2S1.
- 0.0006065 prot_Q9HBI6 [extracellular] + pmet_HMR_0944 [endoplasmic reticulum] → 5,6-EET [endoplasmic reticulum] + FAD [endoplasmic reticulum] + H2O [endoplasmic reticulum]. (No19), encoded by CYP4F11.
- 2.2694e-06 prot_Q86W10 [extracellular] + pmet_HMR_0944 [endoplasmic reticulum] → 5,6-EET [endoplasmic reticulum] + FAD [endoplasmic reticulum] + H2O [endoplasmic reticulum]. (No20), encoded by CYP4Z1.
- 2.2694e-06 prot_Q9HCS2 [extracellular] + pmet_HMR_0944 [endoplasmic reticulum] → 5,6-EET [endoplasmic reticulum] + FAD [endoplasmic reticulum] + H2O [endoplasmic reticulum]. (No21), encoded by CYP4F12.
- 2.2694e-06 prot_Q8N118 [extracellular] + pmet_HMR_0944 [endoplasmic reticulum] → 5,6-EET [endoplasmic reticulum] + FAD [endoplasmic reticulum] + H2O [endoplasmic reticulum]. (No22), encoded by CYP4X1.
- 2.2694e-06 prot_P98187 [extracellular] + pmet_HMR_0944 [endoplasmic reticulum] → 5,6-EET [endoplasmic reticulum] + FAD [endoplasmic reticulum] + H2O [endoplasmic reticulum]. (No23), encoded by CYP4F8.
- 1.7147e-05 prot_P20813 [extracellular] + pmet_HMR_0944 [endoplasmic reticulum] → 5,6-EET [endoplasmic reticulum] + FAD [endoplasmic reticulum] + H2O [endoplasmic reticulum]. (No24), encoded by CYP2B6.
- 2.2694e-06 prot_P24903 [extracellular] + pmet_HMR_0944 [endoplasmic reticulum] → 5,6-EET [endoplasmic reticulum] + FAD [endoplasmic reticulum] + H2O [endoplasmic reticulum]. (No25), encoded by CYP2F1.
- 2.2694e-06 prot_Q16696 [extracellular] + pmet_HMR_0944 [endoplasmic reticulum] → 5,6-EET [endoplasmic reticulum] + FAD [endoplasmic reticulum] + H2O [endoplasmic reticulum]. (No26), encoded by CYP2A13.
- 2.2694e-06 prot_P20853 [extracellular] + pmet_HMR_0944 [endoplasmic reticulum] → 5,6-EET [endoplasmic reticulum] + FAD [endoplasmic reticulum] + H2O [endoplasmic reticulum]. (No27), encoded by CYP2A7.
- 1.7147e-05 prot_P11509 [extracellular] + pmet_HMR_0944 [endoplasmic reticulum] → 5,6-EET [endoplasmic reticulum] + FAD [endoplasmic reticulum] + H2O [endoplasmic reticulum]. (No28), encoded by CYP2A6.
- arachidonate + H+ + NADPH + O2 → pmet_HMR_0946 in the cytosol. (arm), encoded by CYP3A43 or CYP2D6 or CYP3A5 or CYP2C18 or CYP2E1 or CYP2J2 or CYP19A1 or CYP1B1 or CYP2C9 or CYP2C8 or CYP1A1 or CYP1A2 or CYP4B1 or CYP2U1 or CYP3A4 or CYP3A7 or CYP2C19 or CYP2S1 or CYP4F11 or CYP4Z1 or CYP4F12 or CYP4X1 or CYP4F8 or CYP2B6 or CYP2F1 or CYP2A13 or CYP2A7 or CYP2A6.
- 2.1786e-05 prot_Q9HB55 [extracellular] + pmet_HMR_0946 [cytosol] → 8,9-EET [cytosol] + H2O [cytosol] + NADP+ [cytosol]. (No1), encoded by CYP3A43.
- 8,9-EET + H2O → pmet_HMR_0949 in the cytosol. (arm), encoded by EPHX2 or EPHX1.
- 5.5556e-05 prot_P34913 [extracellular] + pmet_HMR_0949 [cytosol] → 8,9-DHET [cytosol]. (No1), encoded by EPHX2.
- 0.00020745 prot_P07099 [extracellular] + pmet_HMR_0949 [cytosol] → 8,9-DHET [cytosol]. (No2), encoded by EPHX1.
- 2.1786e-05 prot_P10635 [extracellular] + pmet_HMR_0946 [cytosol] → 8,9-EET [cytosol] + H2O [cytosol] + NADP+ [cytosol]. (No2), encoded by CYP2D6.
- 2.1786e-05 prot_P20815 [extracellular] + pmet_HMR_0946 [cytosol] → 8,9-EET [cytosol] + H2O [cytosol] + NADP+ [cytosol]. (No3), encoded by CYP3A5.
- 2.1786e-05 prot_P33260 [extracellular] + pmet_HMR_0946 [cytosol] → 8,9-EET [cytosol] + H2O [cytosol] + NADP+ [cytosol]. (No4), encoded by CYP2C18.
- 1.177e-05 prot_P05181 [extracellular] + pmet_HMR_0946 [cytosol] → 8,9-EET [cytosol] + H2O [cytosol] + NADP+ [cytosol]. (No5), encoded by CYP2E1.
- 2.1786e-05 prot_P51589 [extracellular] + pmet_HMR_0946 [cytosol] → 8,9-EET [cytosol] + H2O [cytosol] + NADP+ [cytosol]. (No6), encoded by CYP2J2.
- 5.3163e-06 prot_P11511 [extracellular] + pmet_HMR_0946 [cytosol] → 8,9-EET [cytosol] + H2O [cytosol] + NADP+ [cytosol]. (No7), encoded by CYP19A1.
- 2.1786e-05 prot_Q16678 [extracellular] + pmet_HMR_0946 [cytosol] → 8,9-EET [cytosol] + H2O [cytosol] + NADP+ [cytosol]. (No8), encoded by CYP1B1.
- 1.177e-05 prot_P11712 [extracellular] + pmet_HMR_0946 [cytosol] → 8,9-EET [cytosol] + H2O [cytosol] + NADP+ [cytosol]. (No9), encoded by CYP2C9.
- 2.1786e-05 prot_P10632 [extracellular] + pmet_HMR_0946 [cytosol] → 8,9-EET [cytosol] + H2O [cytosol] + NADP+ [cytosol]. (No10), encoded by CYP2C8.
- 2.1786e-05 prot_P04798 [extracellular] + pmet_HMR_0946 [cytosol] → 8,9-EET [cytosol] + H2O [cytosol] + NADP+ [cytosol]. (No11), encoded by CYP1A1.
- 2.1786e-05 prot_P05177 [extracellular] + pmet_HMR_0946 [cytosol] → 8,9-EET [cytosol] + H2O [cytosol] + NADP+ [cytosol]. (No12), encoded by CYP1A2.
- 2.1786e-05 prot_P13584 [extracellular] + pmet_HMR_0946 [cytosol] → 8,9-EET [cytosol] + H2O [cytosol] + NADP+ [cytosol]. (No13), encoded by CYP4B1.
- 2.1786e-05 prot_Q7Z449 [extracellular] + pmet_HMR_0946 [cytosol] → 8,9-EET [cytosol] + H2O [cytosol] + NADP+ [cytosol]. (No14), encoded by CYP2U1.
- 2.1786e-05 prot_P08684 [extracellular] + pmet_HMR_0946 [cytosol] → 8,9-EET [cytosol] + H2O [cytosol] + NADP+ [cytosol]. (No15), encoded by CYP3A4.
- 2.1786e-05 prot_P24462 [extracellular] + pmet_HMR_0946 [cytosol] → 8,9-EET [cytosol] + H2O [cytosol] + NADP+ [cytosol]. (No16), encoded by CYP3A7.
- 1.177e-05 prot_P33261 [extracellular] + pmet_HMR_0946 [cytosol] → 8,9-EET [cytosol] + H2O [cytosol] + NADP+ [cytosol]. (No17), encoded by CYP2C19.
- 2.1786e-05 prot_Q96SQ9 [extracellular] + pmet_HMR_0946 [cytosol] → 8,9-EET [cytosol] + H2O [cytosol] + NADP+ [cytosol]. (No18), encoded by CYP2S1.
- 0.0006065 prot_Q9HBI6 [extracellular] + pmet_HMR_0946 [cytosol] → 8,9-EET [cytosol] + H2O [cytosol] + NADP+ [cytosol]. (No19), encoded by CYP4F11.
- 2.1786e-05 prot_Q86W10 [extracellular] + pmet_HMR_0946 [cytosol] → 8,9-EET [cytosol] + H2O [cytosol] + NADP+ [cytosol]. (No20), encoded by CYP4Z1.
- 2.1786e-05 prot_Q9HCS2 [extracellular] + pmet_HMR_0946 [cytosol] → 8,9-EET [cytosol] + H2O [cytosol] + NADP+ [cytosol]. (No21), encoded by CYP4F12.
- 2.1786e-05 prot_Q8N118 [extracellular] + pmet_HMR_0946 [cytosol] → 8,9-EET [cytosol] + H2O [cytosol] + NADP+ [cytosol]. (No22), encoded by CYP4X1.
- 2.1786e-05 prot_P98187 [extracellular] + pmet_HMR_0946 [cytosol] → 8,9-EET [cytosol] + H2O [cytosol] + NADP+ [cytosol]. (No23), encoded by CYP4F8.
- 1.177e-05 prot_P20813 [extracellular] + pmet_HMR_0946 [cytosol] → 8,9-EET [cytosol] + H2O [cytosol] + NADP+ [cytosol]. (No24), encoded by CYP2B6.
- 2.1786e-05 prot_P24903 [extracellular] + pmet_HMR_0946 [cytosol] → 8,9-EET [cytosol] + H2O [cytosol] + NADP+ [cytosol]. (No25), encoded by CYP2F1.
- 2.1786e-05 prot_Q16696 [extracellular] + pmet_HMR_0946 [cytosol] → 8,9-EET [cytosol] + H2O [cytosol] + NADP+ [cytosol]. (No26), encoded by CYP2A13.
- 2.1786e-05 prot_P20853 [extracellular] + pmet_HMR_0946 [cytosol] → 8,9-EET [cytosol] + H2O [cytosol] + NADP+ [cytosol]. (No27), encoded by CYP2A7.
- 1.177e-05 prot_P11509 [extracellular] + pmet_HMR_0946 [cytosol] → 8,9-EET [cytosol] + H2O [cytosol] + NADP+ [cytosol]. (No28), encoded by CYP2A6.
- arachidonate + FADH2 + O2 → pmet_HMR_0948 in the endoplasmic reticulum. (arm), encoded by CYP3A43 or CYP2D6 or CYP3A5 or CYP2C18 or CYP2E1 or CYP2J2 or CYP19A1 or CYP1B1 or CYP2C9 or CYP2C8 or CYP1A1 or CYP1A2 or CYP4B1 or CYP2U1 or CYP3A4 or CYP3A7 or CYP2C19 or CYP2S1 or CYP4F11 or CYP4Z1 or CYP4F12 or CYP4X1 or CYP4F8 or CYP2B6 or CYP2F1 or CYP2A13 or CYP2A7 or CYP2A6.
- 2.2694e-06 prot_Q9HB55 [extracellular] + pmet_HMR_0948 [endoplasmic reticulum] → 8,9-EET [endoplasmic reticulum] + FAD [endoplasmic reticulum] + H2O [endoplasmic reticulum]. (No1), encoded by CYP3A43.
- 2.2694e-06 prot_P10635 [extracellular] + pmet_HMR_0948 [endoplasmic reticulum] → 8,9-EET [endoplasmic reticulum] + FAD [endoplasmic reticulum] + H2O [endoplasmic reticulum]. (No2), encoded by CYP2D6.
- 2.2694e-06 prot_P20815 [extracellular] + pmet_HMR_0948 [endoplasmic reticulum] → 8,9-EET [endoplasmic reticulum] + FAD [endoplasmic reticulum] + H2O [endoplasmic reticulum]. (No3), encoded by CYP3A5.
- 2.2694e-06 prot_P33260 [extracellular] + pmet_HMR_0948 [endoplasmic reticulum] → 8,9-EET [endoplasmic reticulum] + FAD [endoplasmic reticulum] + H2O [endoplasmic reticulum]. (No4), encoded by CYP2C18.
- 1.7147e-05 prot_P05181 [extracellular] + pmet_HMR_0948 [endoplasmic reticulum] → 8,9-EET [endoplasmic reticulum] + FAD [endoplasmic reticulum] + H2O [endoplasmic reticulum]. (No5), encoded by CYP2E1.
- 2.2694e-06 prot_P51589 [extracellular] + pmet_HMR_0948 [endoplasmic reticulum] → 8,9-EET [endoplasmic reticulum] + FAD [endoplasmic reticulum] + H2O [endoplasmic reticulum]. (No6), encoded by CYP2J2.
- 5.3163e-06 prot_P11511 [extracellular] + pmet_HMR_0948 [endoplasmic reticulum] → 8,9-EET [endoplasmic reticulum] + FAD [endoplasmic reticulum] + H2O [endoplasmic reticulum]. (No7), encoded by CYP19A1.
- 2.2694e-06 prot_Q16678 [extracellular] + pmet_HMR_0948 [endoplasmic reticulum] → 8,9-EET [endoplasmic reticulum] + FAD [endoplasmic reticulum] + H2O [endoplasmic reticulum]. (No8), encoded by CYP1B1.
- 1.7147e-05 prot_P11712 [extracellular] + pmet_HMR_0948 [endoplasmic reticulum] → 8,9-EET [endoplasmic reticulum] + FAD [endoplasmic reticulum] + H2O [endoplasmic reticulum]. (No9), encoded by CYP2C9.
- 2.2694e-06 prot_P10632 [extracellular] + pmet_HMR_0948 [endoplasmic reticulum] → 8,9-EET [endoplasmic reticulum] + FAD [endoplasmic reticulum] + H2O [endoplasmic reticulum]. (No10), encoded by CYP2C8.
- 2.2694e-06 prot_P04798 [extracellular] + pmet_HMR_0948 [endoplasmic reticulum] → 8,9-EET [endoplasmic reticulum] + FAD [endoplasmic reticulum] + H2O [endoplasmic reticulum]. (No11), encoded by CYP1A1.
- 2.2694e-06 prot_P05177 [extracellular] + pmet_HMR_0948 [endoplasmic reticulum] → 8,9-EET [endoplasmic reticulum] + FAD [endoplasmic reticulum] + H2O [endoplasmic reticulum]. (No12), encoded by CYP1A2.
- 2.2694e-06 prot_P13584 [extracellular] + pmet_HMR_0948 [endoplasmic reticulum] → 8,9-EET [endoplasmic reticulum] + FAD [endoplasmic reticulum] + H2O [endoplasmic reticulum]. (No13), encoded by CYP4B1.
- 2.2694e-06 prot_Q7Z449 [extracellular] + pmet_HMR_0948 [endoplasmic reticulum] → 8,9-EET [endoplasmic reticulum] + FAD [endoplasmic reticulum] + H2O [endoplasmic reticulum]. (No14), encoded by CYP2U1.
- 0.0022222 prot_P08684 [extracellular] + pmet_HMR_0948 [endoplasmic reticulum] → 8,9-EET [endoplasmic reticulum] + FAD [endoplasmic reticulum] + H2O [endoplasmic reticulum]. (No15), encoded by CYP3A4.
- 2.2694e-06 prot_P24462 [extracellular] + pmet_HMR_0948 [endoplasmic reticulum] → 8,9-EET [endoplasmic reticulum] + FAD [endoplasmic reticulum] + H2O [endoplasmic reticulum]. (No16), encoded by CYP3A7.
- 1.7147e-05 prot_P33261 [extracellular] + pmet_HMR_0948 [endoplasmic reticulum] → 8,9-EET [endoplasmic reticulum] + FAD [endoplasmic reticulum] + H2O [endoplasmic reticulum]. (No17), encoded by CYP2C19.
- 2.2694e-06 prot_Q96SQ9 [extracellular] + pmet_HMR_0948 [endoplasmic reticulum] → 8,9-EET [endoplasmic reticulum] + FAD [endoplasmic reticulum] + H2O [endoplasmic reticulum]. (No18), encoded by CYP2S1.
- 0.0006065 prot_Q9HBI6 [extracellular] + pmet_HMR_0948 [endoplasmic reticulum] → 8,9-EET [endoplasmic reticulum] + FAD [endoplasmic reticulum] + H2O [endoplasmic reticulum]. (No19), encoded by CYP4F11.
- 2.2694e-06 prot_Q86W10 [extracellular] + pmet_HMR_0948 [endoplasmic reticulum] → 8,9-EET [endoplasmic reticulum] + FAD [endoplasmic reticulum] + H2O [endoplasmic reticulum]. (No20), encoded by CYP4Z1.
- 2.2694e-06 prot_Q9HCS2 [extracellular] + pmet_HMR_0948 [endoplasmic reticulum] → 8,9-EET [endoplasmic reticulum] + FAD [endoplasmic reticulum] + H2O [endoplasmic reticulum]. (No21), encoded by CYP4F12.
- 2.2694e-06 prot_Q8N118 [extracellular] + pmet_HMR_0948 [endoplasmic reticulum] → 8,9-EET [endoplasmic reticulum] + FAD [endoplasmic reticulum] + H2O [endoplasmic reticulum]. (No22), encoded by CYP4X1.
- 2.2694e-06 prot_P98187 [extracellular] + pmet_HMR_0948 [endoplasmic reticulum] → 8,9-EET [endoplasmic reticulum] + FAD [endoplasmic reticulum] + H2O [endoplasmic reticulum]. (No23), encoded by CYP4F8.
- 1.7147e-05 prot_P20813 [extracellular] + pmet_HMR_0948 [endoplasmic reticulum] → 8,9-EET [endoplasmic reticulum] + FAD [endoplasmic reticulum] + H2O [endoplasmic reticulum]. (No24), encoded by CYP2B6.
- 2.2694e-06 prot_P24903 [extracellular] + pmet_HMR_0948 [endoplasmic reticulum] → 8,9-EET [endoplasmic reticulum] + FAD [endoplasmic reticulum] + H2O [endoplasmic reticulum]. (No25), encoded by CYP2F1.
- 2.2694e-06 prot_Q16696 [extracellular] + pmet_HMR_0948 [endoplasmic reticulum] → 8,9-EET [endoplasmic reticulum] + FAD [endoplasmic reticulum] + H2O [endoplasmic reticulum]. (No26), encoded by CYP2A13.
- 2.2694e-06 prot_P20853 [extracellular] + pmet_HMR_0948 [endoplasmic reticulum] → 8,9-EET [endoplasmic reticulum] + FAD [endoplasmic reticulum] + H2O [endoplasmic reticulum]. (No27), encoded by CYP2A7.
- 1.7147e-05 prot_P11509 [extracellular] + pmet_HMR_0948 [endoplasmic reticulum] → 8,9-EET [endoplasmic reticulum] + FAD [endoplasmic reticulum] + H2O [endoplasmic reticulum]. (No28), encoded by CYP2A6.
- arachidonate + H+ + NADPH + O2 → pmet_HMR_0950 in the cytosol. (arm), encoded by CYP3A43 or CYP2D6 or CYP3A5 or CYP2C18 or CYP2E1 or CYP2J2 or CYP19A1 or CYP1B1 or CYP2C9 or CYP2C8 or CYP1A1 or CYP1A2 or CYP4B1 or CYP2U1 or CYP3A4 or CYP3A7 or CYP2C19 or CYP2S1 or CYP4F11 or CYP4Z1 or CYP4F12 or CYP4X1 or CYP4F8 or CYP2B6 or CYP2F1 or CYP2A13 or CYP2A7 or CYP2A6.
- 2.1786e-05 prot_Q9HB55 [extracellular] + pmet_HMR_0950 [cytosol] → 11,12-EET [cytosol] + H2O [cytosol] + NADP+ [cytosol]. (No1), encoded by CYP3A43.
- 11,12-EET + H2O → pmet_HMR_0953 in the cytosol. (arm), encoded by EPHX2 or EPHX1.
- 5.5556e-05 prot_P34913 [extracellular] + pmet_HMR_0953 [cytosol] → 11,12-DHET [cytosol]. (No1), encoded by EPHX2.
- 0.00020745 prot_P07099 [extracellular] + pmet_HMR_0953 [cytosol] → 11,12-DHET [cytosol]. (No2), encoded by EPHX1.
- 11,12-EET + ATP + CoA + H+ + 2 H2O + NAD+ + O2 → pmet_HMR_1065 in the cytosol. (arm), encoded by ACAA1 or HSD17B10 or HADHA or ACOX3 or ACOT7 or ACOT8 or ACOT2 or ECHS1 or SLC27A1 or HSD17B4 or BAAT or HADHB or HADH or SLC27A2 or SLC27A3 or AASDH or ACOX1 or ACSF2 or SLC27A4 or ACAA2 or ACSF3 or ACOT4 or ACOT1 or AMACR.
- 1.8769e-05 prot_P09110 [extracellular] + pmet_HMR_1065 [cytosol] → 9,10-epoxy-(6Z,12Z)-octadecadienoic acid [cytosol] + acetyl-CoA [cytosol] + AMP [cytosol] + H2O2 [cytosol] + NADH [cytosol] + PPi [cytosol]. (No1), encoded by ACAA1.
- 9,10-epoxy-(6Z,12Z)-octadecadienoic acid + ATP + CoA + 2 H2O + NAD+ + O2 → pmet_HMR_1066 in the cytosol. (arm), encoded by ACAA1 or HSD17B10 or HADHA or ACOX3 or ACOT7 or ACOT8 or ACOT2 or ECHS1 or SLC27A1 or HSD17B4 or BAAT or HADHB or HADH or SLC27A2 or SLC27A3 or AASDH or ACOX1 or ACSF2 or SLC27A4 or ACAA2 or ACSF3 or ACOT4 or ACOT1 or AMACR.
- 1.8769e-05 prot_P09110 [extracellular] + pmet_HMR_1066 [cytosol] → 7,8-epoxy-(4Z,10Z)-hexadecadienoic acid [cytosol] + acetyl-CoA [cytosol] + AMP [cytosol] + H+ [cytosol] + H2O2 [cytosol] + NADH [cytosol] + PPi [cytosol]. (No1), encoded by ACAA1.
- 1.5288e-07 prot_Q99714 [extracellular] + pmet_HMR_1066 [cytosol] → 7,8-epoxy-(4Z,10Z)-hexadecadienoic acid [cytosol] + acetyl-CoA [cytosol] + AMP [cytosol] + H+ [cytosol] + H2O2 [cytosol] + NADH [cytosol] + PPi [cytosol]. (No2), encoded by HSD17B10.
- 2.3837e-06 prot_P40939 [extracellular] + pmet_HMR_1066 [cytosol] → 7,8-epoxy-(4Z,10Z)-hexadecadienoic acid [cytosol] + acetyl-CoA [cytosol] + AMP [cytosol] + H+ [cytosol] + H2O2 [cytosol] + NADH [cytosol] + PPi [cytosol]. (No3), encoded by HADHA.
- 12.8601 prot_O15254 [extracellular] + pmet_HMR_1066 [cytosol] → 7,8-epoxy-(4Z,10Z)-hexadecadienoic acid [cytosol] + acetyl-CoA [cytosol] + AMP [cytosol] + H+ [cytosol] + H2O2 [cytosol] + NADH [cytosol] + PPi [cytosol]. (No4), encoded by ACOX3.
- 8.4175e-07 prot_O00154 [extracellular] + pmet_HMR_1066 [cytosol] → 7,8-epoxy-(4Z,10Z)-hexadecadienoic acid [cytosol] + acetyl-CoA [cytosol] + AMP [cytosol] + H+ [cytosol] + H2O2 [cytosol] + NADH [cytosol] + PPi [cytosol]. (No5), encoded by ACOT7.
- 1.5964e-07 prot_O14734 [extracellular] + pmet_HMR_1066 [cytosol] → 7,8-epoxy-(4Z,10Z)-hexadecadienoic acid [cytosol] + acetyl-CoA [cytosol] + AMP [cytosol] + H+ [cytosol] + H2O2 [cytosol] + NADH [cytosol] + PPi [cytosol]. (No6), encoded by ACOT8.
- 8.4175e-07 prot_P49753 [extracellular] + pmet_HMR_1066 [cytosol] → 7,8-epoxy-(4Z,10Z)-hexadecadienoic acid [cytosol] + acetyl-CoA [cytosol] + AMP [cytosol] + H+ [cytosol] + H2O2 [cytosol] + NADH [cytosol] + PPi [cytosol]. (No7), encoded by ACOT2.
- 4.9017e-08 prot_P30084 [extracellular] + pmet_HMR_1066 [cytosol] → 7,8-epoxy-(4Z,10Z)-hexadecadienoic acid [cytosol] + acetyl-CoA [cytosol] + AMP [cytosol] + H+ [cytosol] + H2O2 [cytosol] + NADH [cytosol] + PPi [cytosol]. (No8), encoded by ECHS1.
- 4.6296e-05 prot_Q6PCB7 [extracellular] + pmet_HMR_1066 [cytosol] → 7,8-epoxy-(4Z,10Z)-hexadecadienoic acid [cytosol] + acetyl-CoA [cytosol] + AMP [cytosol] + H+ [cytosol] + H2O2 [cytosol] + NADH [cytosol] + PPi [cytosol]. (No9), encoded by SLC27A1.
- 1.4172e-06 prot_P51659 [extracellular] + pmet_HMR_1066 [cytosol] → 7,8-epoxy-(4Z,10Z)-hexadecadienoic acid [cytosol] + acetyl-CoA [cytosol] + AMP [cytosol] + H+ [cytosol] + H2O2 [cytosol] + NADH [cytosol] + PPi [cytosol]. (No10), encoded by HSD17B4.
- 8.4175e-07 prot_Q14032 [extracellular] + pmet_HMR_1066 [cytosol] → 7,8-epoxy-(4Z,10Z)-hexadecadienoic acid [cytosol] + acetyl-CoA [cytosol] + AMP [cytosol] + H+ [cytosol] + H2O2 [cytosol] + NADH [cytosol] + PPi [cytosol]. (No11), encoded by BAAT.
- 1.8769e-05 prot_P55084 [extracellular] + pmet_HMR_1066 [cytosol] → 7,8-epoxy-(4Z,10Z)-hexadecadienoic acid [cytosol] + acetyl-CoA [cytosol] + AMP [cytosol] + H+ [cytosol] + H2O2 [cytosol] + NADH [cytosol] + PPi [cytosol]. (No12), encoded by HADHB.
- 1.5288e-07 prot_Q16836 [extracellular] + pmet_HMR_1066 [cytosol] → 7,8-epoxy-(4Z,10Z)-hexadecadienoic acid [cytosol] + acetyl-CoA [cytosol] + AMP [cytosol] + H+ [cytosol] + H2O2 [cytosol] + NADH [cytosol] + PPi [cytosol]. (No13), encoded by HADH.
- 0.0095785 prot_O14975 [extracellular] + pmet_HMR_1066 [cytosol] → 7,8-epoxy-(4Z,10Z)-hexadecadienoic acid [cytosol] + acetyl-CoA [cytosol] + AMP [cytosol] + H+ [cytosol] + H2O2 [cytosol] + NADH [cytosol] + PPi [cytosol]. (No14), encoded by SLC27A2.
- 4.6296e-05 prot_Q5K4L6 [extracellular] + pmet_HMR_1066 [cytosol] → 7,8-epoxy-(4Z,10Z)-hexadecadienoic acid [cytosol] + acetyl-CoA [cytosol] + AMP [cytosol] + H+ [cytosol] + H2O2 [cytosol] + NADH [cytosol] + PPi [cytosol]. (No15), encoded by SLC27A3.
- 4.6296e-05 prot_Q4L235 [extracellular] + pmet_HMR_1066 [cytosol] → 7,8-epoxy-(4Z,10Z)-hexadecadienoic acid [cytosol] + acetyl-CoA [cytosol] + AMP [cytosol] + H+ [cytosol] + H2O2 [cytosol] + NADH [cytosol] + PPi [cytosol]. (No16), encoded by AASDH.
- 12.8601 prot_Q15067 [extracellular] + pmet_HMR_1066 [cytosol] → 7,8-epoxy-(4Z,10Z)-hexadecadienoic acid [cytosol] + acetyl-CoA [cytosol] + AMP [cytosol] + H+ [cytosol] + H2O2 [cytosol] + NADH [cytosol] + PPi [cytosol]. (No17), encoded by ACOX1.
- 4.6296e-05 prot_Q96CM8 [extracellular] + pmet_HMR_1066 [cytosol] → 7,8-epoxy-(4Z,10Z)-hexadecadienoic acid [cytosol] + acetyl-CoA [cytosol] + AMP [cytosol] + H+ [cytosol] + H2O2 [cytosol] + NADH [cytosol] + PPi [cytosol]. (No18), encoded by ACSF2.
- 4.6296e-05 prot_Q6P1M0 [extracellular] + pmet_HMR_1066 [cytosol] → 7,8-epoxy-(4Z,10Z)-hexadecadienoic acid [cytosol] + acetyl-CoA [cytosol] + AMP [cytosol] + H+ [cytosol] + H2O2 [cytosol] + NADH [cytosol] + PPi [cytosol]. (No19), encoded by SLC27A4.
- 1.8769e-05 prot_P42765 [extracellular] + pmet_HMR_1066 [cytosol] → 7,8-epoxy-(4Z,10Z)-hexadecadienoic acid [cytosol] + acetyl-CoA [cytosol] + AMP [cytosol] + H+ [cytosol] + H2O2 [cytosol] + NADH [cytosol] + PPi [cytosol]. (No20), encoded by ACAA2.
- 4.6296e-05 prot_Q4G176 [extracellular] + pmet_HMR_1066 [cytosol] → 7,8-epoxy-(4Z,10Z)-hexadecadienoic acid [cytosol] + acetyl-CoA [cytosol] + AMP [cytosol] + H+ [cytosol] + H2O2 [cytosol] + NADH [cytosol] + PPi [cytosol]. (No21), encoded by ACSF3.
- 8.4175e-07 prot_Q8N9L9 [extracellular] + pmet_HMR_1066 [cytosol] → 7,8-epoxy-(4Z,10Z)-hexadecadienoic acid [cytosol] + acetyl-CoA [cytosol] + AMP [cytosol] + H+ [cytosol] + H2O2 [cytosol] + NADH [cytosol] + PPi [cytosol]. (No22), encoded by ACOT4.
- 8.4175e-07 prot_Q86TX2 [extracellular] + pmet_HMR_1066 [cytosol] → 7,8-epoxy-(4Z,10Z)-hexadecadienoic acid [cytosol] + acetyl-CoA [cytosol] + AMP [cytosol] + H+ [cytosol] + H2O2 [cytosol] + NADH [cytosol] + PPi [cytosol]. (No23), encoded by ACOT1.
- 4.5612e-06 prot_Q9UHK6 [extracellular] + pmet_HMR_1066 [cytosol] → 7,8-epoxy-(4Z,10Z)-hexadecadienoic acid [cytosol] + acetyl-CoA [cytosol] + AMP [cytosol] + H+ [cytosol] + H2O2 [cytosol] + NADH [cytosol] + PPi [cytosol]. (No24), encoded by AMACR.
- 1.5288e-07 prot_Q99714 [extracellular] + pmet_HMR_1065 [cytosol] → 9,10-epoxy-(6Z,12Z)-octadecadienoic acid [cytosol] + acetyl-CoA [cytosol] + AMP [cytosol] + H2O2 [cytosol] + NADH [cytosol] + PPi [cytosol]. (No2), encoded by HSD17B10.
- 2.3837e-06 prot_P40939 [extracellular] + pmet_HMR_1065 [cytosol] → 9,10-epoxy-(6Z,12Z)-octadecadienoic acid [cytosol] + acetyl-CoA [cytosol] + AMP [cytosol] + H2O2 [cytosol] + NADH [cytosol] + PPi [cytosol]. (No3), encoded by HADHA.
- 12.8601 prot_O15254 [extracellular] + pmet_HMR_1065 [cytosol] → 9,10-epoxy-(6Z,12Z)-octadecadienoic acid [cytosol] + acetyl-CoA [cytosol] + AMP [cytosol] + H2O2 [cytosol] + NADH [cytosol] + PPi [cytosol]. (No4), encoded by ACOX3.
- pmet_HMR_1065 [cytosol] + 8.4175e-07 prot_O00154 [extracellular] → 9,10-epoxy-(6Z,12Z)-octadecadienoic acid [cytosol] + acetyl-CoA [cytosol] + AMP [cytosol] + H2O2 [cytosol] + NADH [cytosol] + PPi [cytosol]. (No5), encoded by ACOT7.
- pmet_HMR_1065 [cytosol] + 1.5964e-07 prot_O14734 [extracellular] → 9,10-epoxy-(6Z,12Z)-octadecadienoic acid [cytosol] + acetyl-CoA [cytosol] + AMP [cytosol] + H2O2 [cytosol] + NADH [cytosol] + PPi [cytosol]. (No6), encoded by ACOT8.
- 8.4175e-07 prot_P49753 [extracellular] + pmet_HMR_1065 [cytosol] → 9,10-epoxy-(6Z,12Z)-octadecadienoic acid [cytosol] + acetyl-CoA [cytosol] + AMP [cytosol] + H2O2 [cytosol] + NADH [cytosol] + PPi [cytosol]. (No7), encoded by ACOT2.
- 4.9017e-08 prot_P30084 [extracellular] + pmet_HMR_1065 [cytosol] → 9,10-epoxy-(6Z,12Z)-octadecadienoic acid [cytosol] + acetyl-CoA [cytosol] + AMP [cytosol] + H2O2 [cytosol] + NADH [cytosol] + PPi [cytosol]. (No8), encoded by ECHS1.
- pmet_HMR_1065 [cytosol] + 4.6296e-05 prot_Q6PCB7 [extracellular] → 9,10-epoxy-(6Z,12Z)-octadecadienoic acid [cytosol] + acetyl-CoA [cytosol] + AMP [cytosol] + H2O2 [cytosol] + NADH [cytosol] + PPi [cytosol]. (No9), encoded by SLC27A1.
- 1.4172e-06 prot_P51659 [extracellular] + pmet_HMR_1065 [cytosol] → 9,10-epoxy-(6Z,12Z)-octadecadienoic acid [cytosol] + acetyl-CoA [cytosol] + AMP [cytosol] + H2O2 [cytosol] + NADH [cytosol] + PPi [cytosol]. (No10), encoded by HSD17B4.